Formaldehyde assimilation: Ribulose monophosphate pathway in Nitrobacter winogradskyi
Subsystem of Nitrobacter winogradskyi Nb-255 SEED model (ModelSEED/ProjectNotebooks), a genome-scale metabolic model of Nitrobacter winogradskyi. It holds 6 reactions and 6 genes.

1. beta-D-Glucose 6-phosphate ketol-isomerase, EC 5.3.1.9
   beta-D-Glucose 6-phosphate <-> D-fructose-6-phosphate  (cytosol)
   Genes: peg.2655

2. D-Glucose-6-phosphate ketol-isomerase, EC 5.3.1.9
   D-glucose-6-phosphate <-> D-fructose-6-phosphate  (cytosol)
   Genes: peg.2655

3. L-Glutamine:D-fructose-6-phosphate aminotransferase (hexose, EC 2.6.1.16
   L-Glutamine + D-fructose-6-phosphate <-> L-Glutamate + D-Glucosamine phosphate  (cytosol)
   Genes: peg.1710

4. D-Glucose-6-phosphate:NADP+ 1-oxoreductase, EC 1.1.1.49
   NADP + D-glucose-6-phosphate <-> NADPH + H+ + 6-phospho-D-glucono-1-5-lactone  (cytosol)
   Genes: peg.2623

5. 6-Phospho-D-gluconate:NADP+ 2-oxidoreductase (decarboxylating), EC 1.1.1.44
   NADP + 6-Phospho-D-gluconate -> NADPH + CO2 + D-Ribulose5-phosphate  (cytosol)
   Genes: peg.2622

6. D-Fructose-1,6-bisphosphate D-glyceraldehyde-3-phosphate-lyase, EC 4.1.2.13
   D-fructose-1,6-bisphosphate <-> Glycerone-phosphate + Glyceraldehyde3-phosphate  (cytosol)
   Genes: (peg.2295) or (peg.2817)

Genes: peg.2655, peg.2623, peg.2622, peg.2295, peg.2817, peg.1710